Transport in Saccharomyces cerevisiae S288C (part 1 of 8)
Subsystem of The Consensus Genome-Scale Metabolic Model of Yeast (sys-bio/temp-biomodels), a genome-scale metabolic model of Saccharomyces cerevisiae S288C. It holds 1441 reactions and 267 genes.
The model file names no subsystems; reactions are grouped by the subsystem or pathway that their identifiers have in BiGG, VMH, KEGG or MetaCyc, so a group may be only a fragment of its pathway.

reaction | equation | compartment | EC | gene rule | PMID
1,6-beta-glucan synthase | UDP-D-glucose [cytoplasm] -> (1->6)-beta-D-glucan [cell envelope] + H+ [cytoplasm] + UDP [cytoplasm] | several | - | SKN1 or KRE6 | -
carbohydrate pseudoreaction | 0.748515 (1->3)-beta-D-glucan [cell envelope] + 0.250092 (1->6)-beta-D-glucan [cell envelope] + 0.361415 glycogen [cytoplasm] + 0.71094 mannan [cytoplasm] + 0.138276 trehalose [cytoplasm] -> carbohydrate [cytoplasm] | several | - | - | -
ATP synthase | ADP [mitochondrion] + 3 H+ [cytoplasm] + phosphate [mitochondrion] -> ATP [mitochondrion] + 2 H+ [mitochondrion] + H2O [mitochondrion] | several | 3.6.3.14 | (ATP8 and ATP6 and OLI1 and ATP1 and ATP3 and ATP16 and ATP5 and TIM11 and ATP17 and ATP2 and ATP7 and ATP14 and ATP18 and ATP4 and ATP15) or (ATP8 and ATP6 and OLI1 and ATP1 and ATP3 and ATP16 and ATP5 and ATP17 and ATP2 and ATP7 and ATP14 and ATP18 and ATP4 and ATP15 and ATP20) or (ATP8 and ATP6 and OLI1 and ATP1 and ATP3 and ATP16 and ATP5 and TIM11 and ATP17 and ATP2 and ATP7 and ATP14 and ATP18 and ATP4 and ATP15 and ATP12 and ATP10 and ATP11 and ATP19 and VMA9) | -
NADH dehydrogenase, cytosolic/mitochondrial | H+ [cytoplasm] + NADH [cytoplasm] + ubiquinone-6 [mitochondrion] -> NAD [cytoplasm] + ubiquinol-6 [mitochondrion] | several | 1.6.5.9 | NDE2 or NDE1 | -
taurcholate via ABC system | ATP [cytoplasm] + H2O [cytoplasm] + taurocholic acid [cytoplasm] -> ADP [cytoplasm] + H+ [cytoplasm] + phosphate [cytoplasm] + taurocholic acid [vacuole] | several | - | YBT1 | -
V-ATPase, Golgi | ATP [cytoplasm] + H+ [cytoplasm] + H2O [cytoplasm] -> ADP [cytoplasm] + 2 H+ [Golgi] + phosphate [cytoplasm] | several | 3.1.-.-, 3.6.3.14 | (YPR170W-B and VMA2 and VMA1 and VMA4 and VMA16 and VMA3 and VMA5 and VMA6 and VMA8 and VMA11 and STV1 and VMA7 and VMA13 and VMA10 and VOA1 and VMA9) or (VMA2 and VMA1 and VMA4 and VMA16 and VMA3 and VMA5 and VMA6 and VMA8 and VMA11 and STV1 and VMA7 and VMA13 and VMA10 and VOA1 and VMA9) | -
V-ATPase, vacuole | ATP [cytoplasm] + H+ [cytoplasm] + H2O [cytoplasm] -> ADP [cytoplasm] + 2 H+ [vacuole] + phosphate [cytoplasm] | several | 3.1.-.-, 3.6.3.14 | (VMA2 and VMA1 and VMA3 and VMA8 and VMA7 and VMA16 and VMA10 and VMA5 and VMA6 and VPH1 and VMA4 and VMA11 and VMA13 and YPR170W-B and VOA1 and VMA9) or (VMA2 and VMA1 and VMA3 and VMA8 and VMA7 and VMA16 and VMA10 and VMA5 and VMA6 and VPH1 and VMA4 and VMA11 and VMA13 and VOA1 and VMA9) | -
(R)-mevalonate transport | (R)-mevalonate [extracellular] <-> (R)-mevalonate [cytoplasm] | several | - | - | -
(R,R)-butanediol transport | (R,R)-2,3-butanediol [cytoplasm] <-> (R,R)-2,3-butanediol [extracellular] | several | - | - | -
2-methylbutyl transport | 2-methylbutyl acetate [cytoplasm] -> 2-methylbutyl acetate [extracellular] | several | - | - | -
3-hexaprenyl-4,5-dihydroxybenzoate transport | 3-hexaprenyl-4,5-dihydroxybenzoic acid [cytoplasm] <-> 3-hexaprenyl-4,5-dihydroxybenzoic acid [mitochondrion] | several | - | - | -
4-aminobutyrate transport | gamma-aminobutyrate [extracellular] + H+ [extracellular] -> gamma-aminobutyrate [cytoplasm] + H+ [cytoplasm] | several | - | UGA4 or PUT4 | -
4-aminobutyrate transport | gamma-aminobutyrate [cytoplasm] <-> gamma-aminobutyrate [mitochondrion] | several | - | - | -
5-aminolevulinate transport | 5-aminolevulinate [extracellular] + H+ [extracellular] -> 5-aminolevulinate [cytoplasm] + H+ [cytoplasm] | several | - | UGA4 | -
5-aminolevulinate transport | 5-aminolevulinate [cytoplasm] <-> 5-aminolevulinate [mitochondrion] | several | - | - | -
5-formyltetrahydrofolic acid transport | 5-formyltetrahydrofolic acid [extracellular] <-> 5-formyltetrahydrofolic acid [cytoplasm] | several | - | - | -
8-Amino-7-oxononanoate transport | 8-amino-7-oxononanoate [extracellular] + H+ [extracellular] <-> 8-amino-7-oxononanoate [cytoplasm] + H+ [cytoplasm] | several | - | BIO5 | -
acetate transport | acetate [cytoplasm] <-> acetate [extracellular] | several | - | ADY2 | -
adenine transport | adenine [extracellular] + H+ [extracellular] -> adenine [cytoplasm] + H+ [cytoplasm] | several | - | FCY2 or FCY21 or FCY22 or TPN1 | -
adenine transport | adenine [cytoplasm] <-> adenine [mitochondrion] | several | - | - | -
adenosine transport | adenosine [extracellular] + H+ [extracellular] -> adenosine [cytoplasm] + H+ [cytoplasm] | several | - | FUN26 | -
ADP/ATP transporter | ADP [peroxisome] + ATP [cytoplasm] + H+ [peroxisome] -> ADP [cytoplasm] + ATP [peroxisome] + H+ [cytoplasm] | several | - | ANT1 | -
allantoate uniport | allantoate [extracellular] -> allantoate [cytoplasm] | several | - | DAL5 | -
allantoin uniport | allantoin [extracellular] -> allantoin [cytoplasm] | several | - | DAL4 | -
ammonia transport | ammonium [extracellular] <-> ammonium [cytoplasm] | several | - | ATO3 or MEP1 or MEP2 or MEP3 | -
AMP/ATP transporter | AMP [peroxisome] + ATP [cytoplasm] + H+ [peroxisome] -> AMP [cytoplasm] + ATP [peroxisome] + H+ [cytoplasm] | several | - | ANT1 | -
biotin uptake | biotin [extracellular] + H+ [extracellular] -> biotin [cytoplasm] + H+ [cytoplasm] | several | - | VHT1 | -
ceramide-2' (sphinganine:n-C24:0OH) transport | ceramide-2' (C24) [endoplasmic reticulum] <-> ceramide-2' (C24) [Golgi] | several | - | - | -
IPC synthase (PI (1-16:0, 2-16:1) ceramide-2' (C24)) | ceramide-2' (C24) [Golgi] + 1-phosphatidyl-1D-myo-inositol (1-16:0, 2-16:1) [Golgi membrane] -> inositol-P-ceramide B' (C24) [Golgi] + diglyceride (1-16:0, 2-16:1) [Golgi membrane] | several | 2.-.-.- | KEI1 and AUR1 | -
inositol-P-ceramide B' (C24) [Golgi] SLIME rxn | inositol-P-ceramide B' (C24) [Golgi] -> 0.910264 inositol-P-ceramide backbone [Golgi] + 0.284483 C18:0 chain [cytoplasm] + 0.368644 C24:0 chain [cytoplasm] | several | - | - | -
inositol-P-ceramide transport | inositol-P-ceramide backbone [Golgi] -> inositol-P-ceramide backbone [cytoplasm] | several | - | - | -
IPC transport | inositol-P-ceramide B' (C24) [Golgi] <-> inositol-P-ceramide B' (C24) [endoplasmic reticulum] | several | - | - | -
diglyceride (1-16:0, 2-16:1) transport, ER membrane-Golgi membrane | diglyceride (1-16:0, 2-16:1) [endoplasmic reticulum membrane] <-> diglyceride (1-16:0, 2-16:1) [Golgi membrane] | several | - | - | -
IPC synthase (PI (1-16:1, 2-16:1) ceramide-2' (C24)) | ceramide-2' (C24) [Golgi] + 1-phosphatidyl-1D-myo-inositol (1-16:1, 2-16:1) [Golgi membrane] -> inositol-P-ceramide B' (C24) [Golgi] + diglyceride (1-16:1, 2-16:1) [Golgi membrane] | several | 2.-.-.- | KEI1 and AUR1 | -
diglyceride (1-16:1, 2-16:1) transport, ER membrane-Golgi membrane | diglyceride (1-16:1, 2-16:1) [endoplasmic reticulum membrane] <-> diglyceride (1-16:1, 2-16:1) [Golgi membrane] | several | - | - | -
IPC synthase (PI (1-18:0, 2-16:1) ceramide-2' (C24)) | ceramide-2' (C24) [Golgi] + 1-phosphatidyl-1D-myo-inositol (1-18:0, 2-16:1) [Golgi membrane] -> inositol-P-ceramide B' (C24) [Golgi] + diglyceride (1-18:0, 2-16:1) [Golgi membrane] | several | 2.-.-.- | KEI1 and AUR1 | -
diglyceride (1-18:0, 2-16:1) transport, ER membrane-Golgi membrane | diglyceride (1-18:0, 2-16:1) [endoplasmic reticulum membrane] <-> diglyceride (1-18:0, 2-16:1) [Golgi membrane] | several | - | - | -
IPC synthase (PI (1-18:1, 2-16:1) ceramide-2' (C24)) | ceramide-2' (C24) [Golgi] + 1-phosphatidyl-1D-myo-inositol (1-18:1, 2-16:1) [Golgi membrane] -> inositol-P-ceramide B' (C24) [Golgi] + diglyceride (1-18:1, 2-16:1) [Golgi membrane] | several | 2.-.-.- | KEI1 and AUR1 | -
diglyceride (1-18:1, 2-16:1) transport, ER membrane-Golgi membrane | diglyceride (1-18:1, 2-16:1) [endoplasmic reticulum membrane] <-> diglyceride (1-18:1, 2-16:1) [Golgi membrane] | several | - | - | -
IPC synthase (PI (1-16:0, 2-18:1) ceramide-2' (C24)) | ceramide-2' (C24) [Golgi] + 1-phosphatidyl-1D-myo-inositol (1-16:0, 2-18:1) [Golgi membrane] -> inositol-P-ceramide B' (C24) [Golgi] + diglyceride (1-16:0, 2-18:1) [Golgi membrane] | several | 2.-.-.- | KEI1 and AUR1 | -
diglyceride (1-16:0, 2-18:1) transport, ER membrane-Golgi membrane | diglyceride (1-16:0, 2-18:1) [endoplasmic reticulum membrane] <-> diglyceride (1-16:0, 2-18:1) [Golgi membrane] | several | - | - | -
IPC synthase (PI (1-16:1, 2-18:1) ceramide-2' (C24)) | ceramide-2' (C24) [Golgi] + 1-phosphatidyl-1D-myo-inositol (1-16:1, 2-18:1) [Golgi membrane] -> inositol-P-ceramide B' (C24) [Golgi] + diglyceride (1-16:1, 2-18:1) [Golgi membrane] | several | 2.-.-.- | KEI1 and AUR1 | -
diglyceride (1-16:1, 2-18:1) transport, ER membrane-Golgi membrane | diglyceride (1-16:1, 2-18:1) [endoplasmic reticulum membrane] <-> diglyceride (1-16:1, 2-18:1) [Golgi membrane] | several | - | - | -
IPC synthase (PI (1-18:0, 2-18:1) ceramide-2' (C24)) | ceramide-2' (C24) [Golgi] + 1-phosphatidyl-1D-myo-inositol (1-18:0, 2-18:1) [Golgi membrane] -> inositol-P-ceramide B' (C24) [Golgi] + diglyceride (1-18:0, 2-18:1) [Golgi membrane] | several | 2.-.-.- | KEI1 and AUR1 | -
diglyceride (1-18:0, 2-18:1) transport, ER membrane-Golgi membrane | diglyceride (1-18:0, 2-18:1) [endoplasmic reticulum membrane] <-> diglyceride (1-18:0, 2-18:1) [Golgi membrane] | several | - | - | -
IPC synthase (PI (1-18:1, 2-18:1) ceramide-2' (C24)) | ceramide-2' (C24) [Golgi] + 1-phosphatidyl-1D-myo-inositol (1-18:1, 2-18:1) [Golgi membrane] -> inositol-P-ceramide B' (C24) [Golgi] + diglyceride (1-18:1, 2-18:1) [Golgi membrane] | several | 2.-.-.- | KEI1 and AUR1 | -
diglyceride (1-18:1, 2-18:1) transport, ER membrane-Golgi membrane | diglyceride (1-18:1, 2-18:1) [endoplasmic reticulum membrane] <-> diglyceride (1-18:1, 2-18:1) [Golgi membrane] | several | - | - | -
ceramide-2' (C24) [Golgi] SLIME rxn | ceramide-2' (C24) [Golgi] -> 0.668141 ceramide backbone [Golgi] + 0.284483 C18:0 chain [cytoplasm] + 0.368644 C24:0 chain [cytoplasm] | several | - | - | -
ceramide transport | ceramide backbone [Golgi] -> ceramide backbone [cytoplasm] | several | - | - | -
ceramide-2' (sphinganine:n-C26:0OH) transport | ceramide-2' (C26) [endoplasmic reticulum] <-> ceramide-2' (C26) [Golgi] | several | - | - | -
IPC synthase (PI (1-16:0, 2-16:1) ceramide-2' (C26)) | ceramide-2' (C26) [Golgi] + 1-phosphatidyl-1D-myo-inositol (1-16:0, 2-16:1) [Golgi membrane] -> inositol-P-ceramide B' (C26) [Golgi] + diglyceride (1-16:0, 2-16:1) [Golgi membrane] | several | 2.-.-.- | KEI1 and AUR1 | -
inositol-P-ceramide B' (C26) [Golgi] SLIME rxn | inositol-P-ceramide B' (C26) [Golgi] -> 0.938317 inositol-P-ceramide backbone [Golgi] + 0.284483 C18:0 chain [cytoplasm] + 0.396698 C26:0 chain [cytoplasm] | several | - | - | -
IPC transport | inositol-P-ceramide B' (C26) [Golgi] <-> inositol-P-ceramide B' (C26) [endoplasmic reticulum] | several | - | - | -
IPC synthase (PI (1-16:1, 2-16:1) ceramide-2' (C26)) | ceramide-2' (C26) [Golgi] + 1-phosphatidyl-1D-myo-inositol (1-16:1, 2-16:1) [Golgi membrane] -> inositol-P-ceramide B' (C26) [Golgi] + diglyceride (1-16:1, 2-16:1) [Golgi membrane] | several | 2.-.-.- | KEI1 and AUR1 | -
IPC synthase (PI (1-18:0, 2-16:1) ceramide-2' (C26)) | ceramide-2' (C26) [Golgi] + 1-phosphatidyl-1D-myo-inositol (1-18:0, 2-16:1) [Golgi membrane] -> inositol-P-ceramide B' (C26) [Golgi] + diglyceride (1-18:0, 2-16:1) [Golgi membrane] | several | 2.-.-.- | KEI1 and AUR1 | -
IPC synthase (PI (1-18:1, 2-16:1) ceramide-2' (C26)) | ceramide-2' (C26) [Golgi] + 1-phosphatidyl-1D-myo-inositol (1-18:1, 2-16:1) [Golgi membrane] -> inositol-P-ceramide B' (C26) [Golgi] + diglyceride (1-18:1, 2-16:1) [Golgi membrane] | several | 2.-.-.- | KEI1 and AUR1 | -
IPC synthase (PI (1-16:0, 2-18:1) ceramide-2' (C26)) | ceramide-2' (C26) [Golgi] + 1-phosphatidyl-1D-myo-inositol (1-16:0, 2-18:1) [Golgi membrane] -> inositol-P-ceramide B' (C26) [Golgi] + diglyceride (1-16:0, 2-18:1) [Golgi membrane] | several | 2.-.-.- | KEI1 and AUR1 | -
IPC synthase (PI (1-16:1, 2-18:1) ceramide-2' (C26)) | ceramide-2' (C26) [Golgi] + 1-phosphatidyl-1D-myo-inositol (1-16:1, 2-18:1) [Golgi membrane] -> inositol-P-ceramide B' (C26) [Golgi] + diglyceride (1-16:1, 2-18:1) [Golgi membrane] | several | 2.-.-.- | KEI1 and AUR1 | -
IPC synthase (PI (1-18:0, 2-18:1) ceramide-2' (C26)) | ceramide-2' (C26) [Golgi] + 1-phosphatidyl-1D-myo-inositol (1-18:0, 2-18:1) [Golgi membrane] -> inositol-P-ceramide B' (C26) [Golgi] + diglyceride (1-18:0, 2-18:1) [Golgi membrane] | several | 2.-.-.- | KEI1 and AUR1 | -
IPC synthase (PI (1-18:1, 2-18:1) ceramide-2' (C26)) | ceramide-2' (C26) [Golgi] + 1-phosphatidyl-1D-myo-inositol (1-18:1, 2-18:1) [Golgi membrane] -> inositol-P-ceramide B' (C26) [Golgi] + diglyceride (1-18:1, 2-18:1) [Golgi membrane] | several | 2.-.-.- | KEI1 and AUR1 | -
ceramide-2' (C26) [Golgi] SLIME rxn | ceramide-2' (C26) [Golgi] -> 0.696195 ceramide backbone [Golgi] + 0.284483 C18:0 chain [cytoplasm] + 0.396698 C26:0 chain [cytoplasm] | several | - | - | -
ceramide-3 (Phytosphingosine:n-C24:0OH) transport | ceramide-3 (C24) [endoplasmic reticulum] <-> ceramide-3 (C24) [Golgi] | several | - | - | -
IPC synthase (PI (1-16:0, 2-16:1) ceramide-3 (C24)) | ceramide-3 (C24) [Golgi] + 1-phosphatidyl-1D-myo-inositol (1-16:0, 2-16:1) [Golgi membrane] -> inositol-P-ceramide C (C24) [Golgi] + diglyceride (1-16:0, 2-16:1) [Golgi membrane] | several | 2.-.-.- | KEI1 and AUR1 | -
inositol-P-ceramide C (C24) [Golgi] SLIME rxn | inositol-P-ceramide C (C24) [Golgi] -> 0.926263 inositol-P-ceramide backbone [Golgi] + 0.284483 C18:0 chain [cytoplasm] + 0.368644 C24:0 chain [cytoplasm] | several | - | - | -
IPC transport | inositol-P-ceramide C (C24) [Golgi] <-> inositol-P-ceramide C (C24) [endoplasmic reticulum] | several | - | - | -
IPC synthase (PI (1-16:1, 2-16:1) ceramide-3 (C24)) | ceramide-3 (C24) [Golgi] + 1-phosphatidyl-1D-myo-inositol (1-16:1, 2-16:1) [Golgi membrane] -> inositol-P-ceramide C (C24) [Golgi] + diglyceride (1-16:1, 2-16:1) [Golgi membrane] | several | 2.-.-.- | KEI1 and AUR1 | -
IPC synthase (PI (1-18:0, 2-16:1) ceramide-3 (C24)) | ceramide-3 (C24) [Golgi] + 1-phosphatidyl-1D-myo-inositol (1-18:0, 2-16:1) [Golgi membrane] -> inositol-P-ceramide C (C24) [Golgi] + diglyceride (1-18:0, 2-16:1) [Golgi membrane] | several | 2.-.-.- | KEI1 and AUR1 | -
IPC synthase (PI (1-18:1, 2-16:1) ceramide-3 (C24)) | ceramide-3 (C24) [Golgi] + 1-phosphatidyl-1D-myo-inositol (1-18:1, 2-16:1) [Golgi membrane] -> inositol-P-ceramide C (C24) [Golgi] + diglyceride (1-18:1, 2-16:1) [Golgi membrane] | several | 2.-.-.- | KEI1 and AUR1 | -
IPC synthase (PI (1-16:0, 2-18:1) ceramide-3 (C24)) | ceramide-3 (C24) [Golgi] + 1-phosphatidyl-1D-myo-inositol (1-16:0, 2-18:1) [Golgi membrane] -> inositol-P-ceramide C (C24) [Golgi] + diglyceride (1-16:0, 2-18:1) [Golgi membrane] | several | 2.-.-.- | KEI1 and AUR1 | -
IPC synthase (PI (1-16:1, 2-18:1) ceramide-3 (C24)) | ceramide-3 (C24) [Golgi] + 1-phosphatidyl-1D-myo-inositol (1-16:1, 2-18:1) [Golgi membrane] -> inositol-P-ceramide C (C24) [Golgi] + diglyceride (1-16:1, 2-18:1) [Golgi membrane] | several | 2.-.-.- | KEI1 and AUR1 | -
IPC synthase (PI (1-18:0, 2-18:1) ceramide-3 (C24)) | ceramide-3 (C24) [Golgi] + 1-phosphatidyl-1D-myo-inositol (1-18:0, 2-18:1) [Golgi membrane] -> inositol-P-ceramide C (C24) [Golgi] + diglyceride (1-18:0, 2-18:1) [Golgi membrane] | several | 2.-.-.- | KEI1 and AUR1 | -
IPC synthase (PI (1-18:1, 2-18:1) ceramide-3 (C24)) | ceramide-3 (C24) [Golgi] + 1-phosphatidyl-1D-myo-inositol (1-18:1, 2-18:1) [Golgi membrane] -> inositol-P-ceramide C (C24) [Golgi] + diglyceride (1-18:1, 2-18:1) [Golgi membrane] | several | 2.-.-.- | KEI1 and AUR1 | -
ceramide-3 (C24) [Golgi] SLIME rxn | ceramide-3 (C24) [Golgi] -> 0.684141 ceramide backbone [Golgi] + 0.284483 C18:0 chain [cytoplasm] + 0.368644 C24:0 chain [cytoplasm] | several | - | - | -
ceramide-3 (Phytosphingosine:n-C26:0OH) transport | ceramide-3 (C26) [endoplasmic reticulum] <-> ceramide-3 (C26) [Golgi] | several | - | - | -
IPC synthase (PI (1-16:0, 2-16:1) ceramide-3 (C26)) | ceramide-3 (C26) [Golgi] + 1-phosphatidyl-1D-myo-inositol (1-16:0, 2-16:1) [Golgi membrane] -> inositol-P-ceramide C (C26) [Golgi] + diglyceride (1-16:0, 2-16:1) [Golgi membrane] | several | 2.-.-.- | KEI1 and AUR1 | -
inositol-P-ceramide C (C26) [Golgi] SLIME rxn | inositol-P-ceramide C (C26) [Golgi] -> 0.954317 inositol-P-ceramide backbone [Golgi] + 0.284483 C18:0 chain [cytoplasm] + 0.396698 C26:0 chain [cytoplasm] | several | - | - | -
IPC transport | inositol-P-ceramide C (C26) [Golgi] <-> inositol-P-ceramide C (C26) [endoplasmic reticulum] | several | - | - | -
IPC synthase (PI (1-16:1, 2-16:1) ceramide-3 (C26)) | ceramide-3 (C26) [Golgi] + 1-phosphatidyl-1D-myo-inositol (1-16:1, 2-16:1) [Golgi membrane] -> inositol-P-ceramide C (C26) [Golgi] + diglyceride (1-16:1, 2-16:1) [Golgi membrane] | several | 2.-.-.- | KEI1 and AUR1 | -
IPC synthase (PI (1-18:0, 2-16:1) ceramide-3 (C26)) | ceramide-3 (C26) [Golgi] + 1-phosphatidyl-1D-myo-inositol (1-18:0, 2-16:1) [Golgi membrane] -> inositol-P-ceramide C (C26) [Golgi] + diglyceride (1-18:0, 2-16:1) [Golgi membrane] | several | 2.-.-.- | KEI1 and AUR1 | -
IPC synthase (PI (1-18:1, 2-16:1) ceramide-3 (C26)) | ceramide-3 (C26) [Golgi] + 1-phosphatidyl-1D-myo-inositol (1-18:1, 2-16:1) [Golgi membrane] -> inositol-P-ceramide C (C26) [Golgi] + diglyceride (1-18:1, 2-16:1) [Golgi membrane] | several | 2.-.-.- | KEI1 and AUR1 | -
IPC synthase (PI (1-16:0, 2-18:1) ceramide-3 (C26)) | ceramide-3 (C26) [Golgi] + 1-phosphatidyl-1D-myo-inositol (1-16:0, 2-18:1) [Golgi membrane] -> inositol-P-ceramide C (C26) [Golgi] + diglyceride (1-16:0, 2-18:1) [Golgi membrane] | several | 2.-.-.- | KEI1 and AUR1 | -
IPC synthase (PI (1-16:1, 2-18:1) ceramide-3 (C26)) | ceramide-3 (C26) [Golgi] + 1-phosphatidyl-1D-myo-inositol (1-16:1, 2-18:1) [Golgi membrane] -> inositol-P-ceramide C (C26) [Golgi] + diglyceride (1-16:1, 2-18:1) [Golgi membrane] | several | 2.-.-.- | KEI1 and AUR1 | -
IPC synthase (PI (1-18:0, 2-18:1) ceramide-3 (C26)) | ceramide-3 (C26) [Golgi] + 1-phosphatidyl-1D-myo-inositol (1-18:0, 2-18:1) [Golgi membrane] -> inositol-P-ceramide C (C26) [Golgi] + diglyceride (1-18:0, 2-18:1) [Golgi membrane] | several | 2.-.-.- | KEI1 and AUR1 | -
IPC synthase (PI (1-18:1, 2-18:1) ceramide-3 (C26)) | ceramide-3 (C26) [Golgi] + 1-phosphatidyl-1D-myo-inositol (1-18:1, 2-18:1) [Golgi membrane] -> inositol-P-ceramide C (C26) [Golgi] + diglyceride (1-18:1, 2-18:1) [Golgi membrane] | several | 2.-.-.- | KEI1 and AUR1 | -
ceramide-3 (C26) [Golgi] SLIME rxn | ceramide-3 (C26) [Golgi] -> 0.712194 ceramide backbone [Golgi] + 0.284483 C18:0 chain [cytoplasm] + 0.396698 C26:0 chain [cytoplasm] | several | - | - | -
coenzyme A transport | CoA [cytoplasm] -> CoA [mitochondrion] | several | - | LEU5 | -
CTP transport | CMP [mitochondrion] + CTP [cytoplasm] + H+ [cytoplasm] -> CMP [cytoplasm] + CTP [mitochondrion] + H+ [mitochondrion] | several | - | RIM2 | -
CTP transport, mitochondrion-mitochondrial membrane | CTP [mitochondrion] <-> CTP [mitochondrial membrane] | several | - | RIM2 | -
CTP/CMP antiport | CMP [mitochondrion] + CTP [cytoplasm] + 2 H+ [cytoplasm] -> CMP [cytoplasm] + CTP [mitochondrion] + 2 H+ [mitochondrion] | several | - | RIM2 | -
cytidine transport | cytidine [extracellular] + H+ [extracellular] -> cytidine [cytoplasm] + H+ [cytoplasm] | several | - | FUN26 | -
cytosine transport | cytosine [extracellular] + H+ [extracellular] -> cytosine [cytoplasm] + H+ [cytoplasm] | several | - | FCY2 or FCY21 or FCY22 or TPN1 | -
D-fructose transport | D-fructose [extracellular] + H+ [extracellular] -> D-fructose [cytoplasm] + H+ [cytoplasm] | several | - | HXT15 or HXT7 or HXT6 or HXT3 or HXT13 or HXT10 or HXT4 or HXT1 or HXT5 or HXT8 or HXT9 or HXT16 or HXT2 or HXT17 or HXT11 | -
Probable metabolite transport protein YBR241C | D-fructose [cytoplasm] <-> D-fructose [vacuole] | several | - | VVS1 or VPS73 | -
D-galactose transport | D-galactose [extracellular] + H+ [extracellular] -> D-galactose [cytoplasm] + H+ [cytoplasm] | several | - | STL1 or HXT10 or HXT9 or GAL2 or HXT14 or HXT11 | -
Probable metabolite transport protein YBR241C | D-galactose [cytoplasm] <-> D-galactose [vacuole] | several | - | VVS1 or VPS73 | -
D-lactate transport | (R)-lactate [extracellular] + H+ [extracellular] <-> (R)-lactate [cytoplasm] + H+ [cytoplasm] | several | - | JEN1 | -
D-lactate transport | (R)-lactate [cytoplasm] + H+ [cytoplasm] -> (R)-lactate [mitochondrion] + H+ [mitochondrion] | several | - | - | -
D-lactate/pyruvate antiport | (R)-lactate [cytoplasm] + pyruvate [mitochondrion] <-> (R)-lactate [mitochondrion] + pyruvate [cytoplasm] | several | - | - | -
pyruvate transport | H+ [extracellular] + pyruvate [extracellular] <-> H+ [cytoplasm] + pyruvate [cytoplasm] | several | - | JEN1 | -
pyruvate transport | H+ [cytoplasm] + pyruvate [cytoplasm] -> H+ [mitochondrion] + pyruvate [mitochondrion] | several | - | (MPC1 and MPC3) or (MPC1 and MPC2) | -
D-mannose transport | D-mannose [extracellular] + H+ [extracellular] -> D-mannose [cytoplasm] + H+ [cytoplasm] | several | - | HXT15 or HXT7 or HXT6 or HXT3 or HXT13 or HXT10 or HXT4 or HXT1 or HXT5 or HXT8 or HXT9 or HXT16 or HXT2 or HXT17 or HXT11 | -
episterol transport | episterol [extracellular] <-> episterol [cytoplasm] | several | - | PDR11 or AUS1 | -
episterol transport, cytoplasm-ER membrane | episterol [cytoplasm] <-> episterol [endoplasmic reticulum membrane] | several | - | - | -
episterol transport, ER membrane-lipid particle | episterol [endoplasmic reticulum membrane] <-> episterol [lipid particle] | several | - | - | -
ergosterol transport | ergosterol [extracellular] <-> ergosterol [cytoplasm] | several | - | PDR11 or AUS1 | -
ergosterol transport | ergosterol [cell envelope] <-> ergosterol [cytoplasm] | several | - | PDR11 or AUS1 | -
ergosterol transport | ergosterol [endoplasmic reticulum] <-> ergosterol [cytoplasm] | several | - | - | -
ergosterol transport | ergosterol [cytoplasm] <-> ergosterol [lipid particle] | several | - | - | -
ergosterol transport, cytoplasm-ER membrane | ergosterol [cytoplasm] <-> ergosterol [endoplasmic reticulum membrane] | several | - | - | -
ergosterol transport, ER-ER membrane | ergosterol [endoplasmic reticulum] <-> ergosterol [endoplasmic reticulum membrane] | several | - | - | -
ethanolamine transport | ethanolamine [extracellular] <-> ethanolamine [cytoplasm] | several | - | HNM1 | -
fadH2 transport | FADH2 [mitochondrion] -> FADH2 [cytoplasm] | several | - | FLX1 | -
fecosterol transport | fecosterol [extracellular] <-> fecosterol [cytoplasm] | several | - | PDR11 or AUS1 | -
fecosterol transport | fecosterol [cell envelope] <-> fecosterol [cytoplasm] | several | - | PDR11 or AUS1 | -
fecosterol transport, cytoplasm-ER membrane | fecosterol [cytoplasm] <-> fecosterol [endoplasmic reticulum membrane] | several | - | - | -
fecosterol transport, ER membrane-lipid particle | fecosterol [endoplasmic reticulum membrane] <-> fecosterol [lipid particle] | several | - | - | -
folic acid transport | folate [extracellular] <-> folate [cytoplasm] | several | - | - | -
GDP-mannose antiport | GDP-alpha-D-mannose [cytoplasm] + GMP [Golgi] -> GDP-alpha-D-mannose [Golgi] + GMP [cytoplasm] | several | - | VRG4 | -
GDP-alpha-D-mannose transport | GDP-alpha-D-mannose [cytoplasm] <-> GDP-alpha-D-mannose [Golgi] | several | - | VRG4 | -
GMP transport via proton symport | H+ [extracellular] + GMP [extracellular] <-> GMP [cytoplasm] + H+ [cytoplasm] | several | - | - | -
glucose transport | D-glucose [extracellular] -> D-glucose [cytoplasm] | several | - | HXT15 or MPH2 or HXT7 or HXT6 or HXT3 or STL1 or HXT13 or HXT10 or HXT4 or HXT1 or HXT5 or HXT8 or HXT9 or HXT16 or MPH3 or GAL2 or HXT2 or HXT17 or HXT11 or CIN10 | -
glucose transport, vacuolar | D-glucose [cytoplasm] <-> D-glucose [vacuole] | several | - | VVS1 or VPS73 | -
glutathione transport | glutathione [extracellular] -> glutathione [cytoplasm] | several | - | OPT1 | -
reduced glutathione via ABC system | ATP [cytoplasm] + glutathione [cytoplasm] + H2O [cytoplasm] -> ADP [cytoplasm] + glutathione [vacuole] + H+ [cytoplasm] + phosphate [cytoplasm] | several | - | YCF1 | -
glutathione transport | glutathione [cytoplasm] <-> glutathione [vacuole] | several | - | YCF1 or BPT1 | -
glutathione transport | glutathione [cytoplasm] <-> glutathione [endoplasmic reticulum] | several | - | - | -
glycero-3-phospho-1-inositol transport | 1-(sn-glycero-3-phospho)-1D-myo-inositol [extracellular] <-> 1-(sn-glycero-3-phospho)-1D-myo-inositol [cytoplasm] | several | - | GIT1 | -
1-(sn-glycero-3-phospho)-1D-myo-inositol transport, cell envelope-cytoplasm | 1-(sn-glycero-3-phospho)-1D-myo-inositol [cell envelope] <-> 1-(sn-glycero-3-phospho)-1D-myo-inositol [cytoplasm] | several | - | GIT1 | -
glycero-3-phosphocholine transport | sn-glycero-3-phosphocholine [extracellular] <-> sn-glycero-3-phosphocholine [cytoplasm] | several | - | GIT1 | -
sn-glycero-3-phosphocholine transport, ER membrane-cytoplasm | sn-glycero-3-phosphocholine [endoplasmic reticulum membrane] <-> sn-glycero-3-phosphocholine [cytoplasm] | several | - | - | -
sn-glycero-3-phosphocholine transport, cell envelope-cytoplasm | sn-glycero-3-phosphocholine [cell envelope] <-> sn-glycero-3-phosphocholine [cytoplasm] | several | - | GIT1 | -
glycine transport | H+ [extracellular] + L-glycine [extracellular] <-> H+ [cytoplasm] + L-glycine [cytoplasm] | several | - | AGP1 or GAP1 or TAT2 or PUT4 or DIP5 | -
glycine transport | L-glycine [cytoplasm] <-> L-glycine [mitochondrion] | several | - | YMC1 | -
Glycine transport (vacuole) | H+ [cytoplasm] + L-glycine [cytoplasm] <-> H+ [vacuole] + L-glycine [vacuole] | several | - | - | -
glycogen vacuolar 'transport' via autophagy | glycogen [cytoplasm] -> glycogen [vacuole] | several | - | - | -
GTP/GDP translocase | GDP [mitochondrion] + GTP [cytoplasm] + H+ [cytoplasm] -> GDP [cytoplasm] + GTP [mitochondrion] + H+ [mitochondrion] | several | - | GGC1 | -
guanine transport | guanine [extracellular] + H+ [extracellular] <-> guanine [cytoplasm] + H+ [cytoplasm] | several | - | FCY2 or FCY21 or FCY22 or TPN1 | -
guanine transport | guanine [cytoplasm] <-> guanine [mitochondrion] | several | - | - | -
inositol transport | H+ [extracellular] + myo-inositol [extracellular] -> H+ [cytoplasm] + myo-inositol [cytoplasm] | several | - | ITR1 or ITR2 | -
myo-inositol transport, cytoplasm-ER membrane | myo-inositol [cytoplasm] <-> myo-inositol [endoplasmic reticulum membrane] | several | - | - | -
iron (II) transport | iron(2+) [extracellular] -> iron(2+) [cytoplasm] | several | - | FET4 or FET3 | -
iron (II) transport | iron(2+) [cytoplasm] -> iron(2+) [mitochondrion] | several | - | MRS3 or MRS4 | -
Fe(II):NADP+ oxidoreductase | NADPH [cytoplasm] + 2 iron(3+) [extracellular] <-> H+ [cytoplasm] + 2 iron(2+) [cytoplasm] + NADP(+) [cytoplasm] | several | 1.16.1.7 | FRE8 or FRE2 or FRE1 or FRE4 or FRE7 or FRE3 or FRE5 | -
Fe(II):NADP+ oxidoreductase | NADPH [cytoplasm] + 2 iron(3+) [vacuole] <-> H+ [cytoplasm] + 2 iron(2+) [cytoplasm] + NADP(+) [cytoplasm] | several | 1.16.1.7 | FRE6 | -
NADP(+) transport | NADP(+) [cytoplasm] <-> NADP(+) [endoplasmic reticulum] | several | - | - | -
NADP(+) transport, cytoplasm-ER membrane | NADP(+) [cytoplasm] <-> NADP(+) [endoplasmic reticulum membrane] | several | - | - | -
NADP(+) transport, cytoplasm-lipid particle | NADP(+) [cytoplasm] <-> NADP(+) [lipid particle] | several | - | - | -
isoamyl acetate transport | isoamyl acetate [cytoplasm] -> isoamyl acetate [extracellular] | several | - | - | -
isobutyl acetate transport | isobutyl acetate [cytoplasm] -> isobutyl acetate [extracellular] | several | - | - | -
isopentenyl diphosphate transport | isopentenyl diphosphate [cytoplasm] <-> isopentenyl diphosphate [mitochondrion] | several | - | - | -
L-alanine transport | H+ [extracellular] + L-alanine [extracellular] <-> H+ [cytoplasm] + L-alanine [cytoplasm] | several | - | BAP2 or AGP1 or BAP3 or GAP1 or TAT2 or PUT4 or DIP5 | -
L-alanine transport in via proton symport | H+ [cytoplasm] + L-alanine [cytoplasm] <-> H+ [vacuole] + L-alanine [vacuole] | several | - | - | -
L-arganine transport | H+ [extracellular] + L-arginine [extracellular] <-> H+ [cytoplasm] + L-arginine [cytoplasm] | several | - | CAN1 or GAP1 or ALP1 | -
L-arganine transport | H+ [vacuole] + L-arginine [cytoplasm] -> H+ [cytoplasm] + L-arginine [vacuole] | several | - | YPQ1 or VBA2 | -
Probable vacuolar amino acid transporter YPQ3 (PQ-loop repeat-containing protein 3) (Protein RTC2) (Restriction of telomere capping protein 2) | L-arginine [vacuole] <-> L-arginine [cytoplasm] | several | - | RTC2 or YPQ2 | -
arginine transport | H+ [cytoplasm] + L-arginine [cytoplasm] -> H+ [mitochondrion] + L-arginine [mitochondrion] | several | - | RTC2 | -
L-asparagine transport | H+ [extracellular] + L-asparagine [extracellular] <-> H+ [cytoplasm] + L-asparagine [cytoplasm] | several | - | AGP1 or GNP1 or GAP1 or DIP5 | -
L-asparagine transport | H+ [vacuole] + L-asparagine [cytoplasm] -> H+ [cytoplasm] + L-asparagine [vacuole] | several | - | AVT1 | -
L-aspartate transport | H+ [vacuole] + L-asparagine [vacuole] -> H+ [cytoplasm] + L-asparagine [cytoplasm] | several | - | AVT3 or AVT4 | -
asparagine transport | L-asparagine [cytoplasm] -> L-asparagine [mitochondrion] | several | - | GNP1 | -
L-aspartate transport | H+ [vacuole] + L-aspartate [vacuole] -> H+ [cytoplasm] + L-aspartate [cytoplasm] | several | - | AVT6 | -
L-aspartate transport | H+ [extracellular] + L-aspartate [extracellular] <-> H+ [cytoplasm] + L-aspartate [cytoplasm] | several | - | AGP3 or GAP1 or DIP5 | -
aspartate-glutamate transporter | L-aspartate [cytoplasm] + L-glutamate [peroxisome] <-> L-aspartate [peroxisome] + L-glutamate [cytoplasm] | several | - | - | -
aspartate-glutamate transporter | L-aspartate [mitochondrion] + L-glutamate [cytoplasm] -> L-aspartate [cytoplasm] + L-glutamate [mitochondrion] | several | - | AGC1 | -
L-glutamate transport | L-glutamate [cytoplasm] -> L-glutamate [mitochondrion] | several | - | AGC1 | -
L-glutamate transport | H+ [extracellular] + L-glutamate [extracellular] <-> H+ [cytoplasm] + L-glutamate [cytoplasm] | several | - | AGP1 or AGP3 or GAP1 or DIP5 | -
L-glutamate transport | L-glutamate [cytoplasm] <-> L-glutamate [nucleus] | several | - | - | -
L-carnitine transport | (R)-carnitine [extracellular] <-> (R)-carnitine [cytoplasm] | several | - | AGP2 | -
carnitine transport | (R)-carnitine [cytoplasm] -> (R)-carnitine [peroxisome] | several | - | - | -
carnitine-acetylcarnitine carrier | (R)-carnitine [cytoplasm] + O-acetylcarnitine [peroxisome] -> (R)-carnitine [peroxisome] + O-acetylcarnitine [cytoplasm] | several | - | - | -
carnithine-acetylcarnithine carrier | (R)-carnitine [mitochondrion] + O-acetylcarnitine [cytoplasm] -> (R)-carnitine [cytoplasm] + O-acetylcarnitine [mitochondrion] | several | - | CRC1 | -
O-acetylcarnintine transport into mitochondria | O-acetylcarnitine [cytoplasm] -> O-acetylcarnitine [mitochondrion] | several | - | CRC1 | -
L-cystine transport | H+ [extracellular] + L-cysteine [extracellular] <-> H+ [cytoplasm] + L-cysteine [cytoplasm] | several | - | BAP2 or TAT1 or AGP1 or BAP3 or GNP1 or GAP1 or TAT2 | -
L-cystine transport | H+ [vacuole] + L-cystine [vacuole] -> H+ [cytoplasm] + L-cystine [cytoplasm] | several | - | ERS1 | -
L-glutamate transport | H+ [vacuole] + L-glutamate [vacuole] -> H+ [cytoplasm] + L-glutamate [cytoplasm] | several | - | AVT6 | -
L-glutamine transport | H+ [extracellular] + L-glutamine [extracellular] <-> H+ [cytoplasm] + L-glutamine [cytoplasm] | several | - | AGP1 or GNP1 or GAP1 or DIP5 | -
L-glutamine transport | H+ [vacuole] + L-glutamine [cytoplasm] -> H+ [cytoplasm] + L-glutamine [vacuole] | several | - | AVT1 | -
L-glutamine transport | H+ [vacuole] + L-glutamine [vacuole] -> H+ [cytoplasm] + L-glutamine [cytoplasm] | several | - | AVT3 or AVT4 | -
L-glutamine transport | L-glutamine [cytoplasm] <-> L-glutamine [nucleus] | several | - | - | -
L-glutamine transport | L-glutamine [cytoplasm] <-> L-glutamine [mitochondrion] | several | - | - | -
L-histidine transport | H+ [extracellular] + L-histidine [extracellular] <-> H+ [cytoplasm] + L-histidine [cytoplasm] | several | - | TAT1 or HIP1 or GAP1 | -
L-histidine transport, vacuolar | H+ [vacuole] + L-histidine [cytoplasm] -> H+ [cytoplasm] + L-histidine [vacuole] | several | - | YPQ1 or VBA2 or VBA3 or VBA1 | -
Probable vacuolar amino acid transporter YPQ3 (PQ-loop repeat-containing protein 3) (Protein RTC2) (Restriction of telomere capping protein 2) | L-histidine [vacuole] <-> L-histidine [cytoplasm] | several | - | RTC2 or YPQ2 | -
L-histidine transport, mitochondrial | L-histidine [cytoplasm] -> L-histidine [mitochondrion] | several | - | RTC2 | -
L-isoleucine transport | H+ [extracellular] + L-isoleucine [extracellular] <-> H+ [cytoplasm] + L-isoleucine [cytoplasm] | several | - | BAP2 or TAT1 or AGP1 or BAP3 or GAP1 | -
L-isoleucine transport | L-isoleucine [vacuole] <-> L-isoleucine [cytoplasm] | several | - | ATG22 | -
L-isoleucine transport | H+ [vacuole] + L-isoleucine [cytoplasm] -> H+ [cytoplasm] + L-isoleucine [vacuole] | several | - | AVT1 | -
L-isoleucine transport | H+ [vacuole] + L-isoleucine [vacuole] -> H+ [cytoplasm] + L-isoleucine [cytoplasm] | several | - | AVT3 or AVT4 | -
L-lactate transport | (S)-lactate [extracellular] + H+ [extracellular] -> (S)-lactate [cytoplasm] + H+ [cytoplasm] | several | - | JEN1 | -
L-lactate transport | (S)-lactate [cytoplasm] <-> (S)-lactate [mitochondrion] | several | - | JEN1 | -
L-leucine transport | H+ [extracellular] + L-leucine [extracellular] <-> H+ [cytoplasm] + L-leucine [cytoplasm] | several | - | BAP2 or TAT1 or AGP1 or BAP3 or GNP1 or GAP1 | -
L-leucine transport, vacuoluar | L-leucine [vacuole] <-> L-leucine [cytoplasm] | several | - | ATG22 | -
L-leucine transport, vacuoluar | H+ [vacuole] + L-leucine [cytoplasm] -> H+ [cytoplasm] + L-leucine [vacuole] | several | - | AVT1 | -
L-leucine transport, vacuoluar | H+ [vacuole] + L-leucine [vacuole] -> H+ [cytoplasm] + L-leucine [cytoplasm] | several | - | AVT3 or AVT4 | -
L-lysine transport | H+ [extracellular] + L-lysine [extracellular] <-> H+ [cytoplasm] + L-lysine [cytoplasm] | several | - | GAP1 or LYP1 | -
L-lysine transport | H+ [vacuole] + L-lysine [cytoplasm] -> H+ [cytoplasm] + L-lysine [vacuole] | several | - | YPQ1 or VBA2 or VBA3 or VBA1 | -
Probable vacuolar amino acid transporter YPQ3 (PQ-loop repeat-containing protein 3) (Protein RTC2) (Restriction of telomere capping protein 2) | L-lysine [vacuole] <-> L-lysine [cytoplasm] | several | - | RTC2 or YPQ2 | -
lysine transport | L-lysine [cytoplasm] -> L-lysine [mitochondrion] | several | - | RTC2 | -
L-methionine transport | H+ [extracellular] + L-methionine [extracellular] <-> H+ [cytoplasm] + L-methionine [cytoplasm] | several | - | BAP2 or AGP1 or BAP3 or GNP1 or MUP1 or MUP3 or GAP1 | -
L-methionine transport, vacuoluar | L-methionine [cytoplasm] <-> L-methionine [vacuole] | several | - | - | -
L-phenylalanine transport | H+ [extracellular] + L-phenylalanine [extracellular] <-> H+ [cytoplasm] + L-phenylalanine [cytoplasm] | several | - | BAP2 or AGP1 or BAP3 or GAP1 or TAT2 | -
phenylalanine transport | L-phenylalanine [cytoplasm] -> L-phenylalanine [mitochondrion] | several | - | - | -
L-proline transport | H+ [extracellular] + L-proline [extracellular] <-> H+ [cytoplasm] + L-proline [cytoplasm] | several | - | GAP1 or PUT4 | -
L-proline transport | L-proline [cytoplasm] <-> L-proline [mitochondrion] | several | - | - | -
L-serine transport | H+ [extracellular] + L-serine [extracellular] <-> H+ [cytoplasm] + L-serine [cytoplasm] | several | - | AGP1 or GNP1 or AGP3 or GAP1 or DIP5 or TMS1 | -
L-serine transport | L-serine [cytoplasm] <-> L-serine [endoplasmic reticulum] | several | - | GAP1 | -
serine transport | L-serine [cytoplasm] <-> L-serine [mitochondrion] | several | - | GNP1 | -
L-serine transport, cytoplasm-ER membrane | L-serine [cytoplasm] <-> L-serine [endoplasmic reticulum membrane] | several | - | GAP1 | -
L-threonine transport | H+ [extracellular] + L-threonine [extracellular] <-> H+ [cytoplasm] + L-threonine [cytoplasm] | several | - | TAT1 or AGP1 or BAP3 or GNP1 or GAP1 | -